One subsystem of BiGGr 562_50520, a genome-scale metabolic model of Escherichia coli (genome 562.50520): 10 reactions and 9 genes.
The model file names no subsystems; reactions are grouped by the subsystem or pathway that their identifiers have in BiGG, VMH, KEGG or MetaCyc, so a group may be only a fragment of its pathway.

- ATP(4-) + D-ribofuranose 5-phosphate(2-) <=> adenosine 5'-monophosphate(2-) + hydron + 5-O-phosphonato-alpha-D-ribofuranosyl diphosphate(5-) in the cytosol. phosphoribosylpyrophosphate synthetase (EC 2.7.6.1), encoded by IGLLOCOK_00699. Rhea 15609.
- ATP(4-) + 5-O-phosphonato-alpha-D-ribofuranosyl diphosphate(5-) => diphosphate(3-) + 1-(5-phospho-beta-D-ribosyl)-ATP(6-) in the cytosol. ATP phosphoribosyltransferase (EC 2.4.2.17), encoded by IGLLOCOK_01617. Rhea 18473.
- H2O + 1-(5-phospho-beta-D-ribosyl)-ATP(6-) => hydron + diphosphate(3-) + 1-(5-phosphonato-beta-D-ribosyl)-5'-AMP(4-) in the cytosol. phosphoribosyl-ATP pyrophosphatase (EC 3.6.1.31), encoded by IGLLOCOK_01624. Rhea 22828.
- H2O + 1-(5-phosphonato-beta-D-ribosyl)-5'-AMP(4-) => 1-(5-phospho-beta-D-ribosyl)-5-[(5-phospho-beta-D-ribosylamino)methylideneamino]imidazole-4-carboxamide(4-) in the cytosol. phosphoribosyl-AMP cyclohydrolase (EC 3.5.4.19), encoded by IGLLOCOK_01624. Rhea 20049.
- 1-(5-phospho-beta-D-ribosyl)-5-[(5-phospho-beta-D-ribosylamino)methylideneamino]imidazole-4-carboxamide(4-) <=> 5-[(5-phospho-1-deoxy-D-ribulos-1-ylimino)methylamino]-1-(5-phospho-beta-D-ribosyl)imidazole-4-carboxamide(4-) in the cytosol. 1-(5-phosphoribosyl)-5-[(5-phosphoribosylamino)methylideneamino)imidazole-4-carboxamide isomerase (EC 5.3.1.16), encoded by IGLLOCOK_01622. Rhea 15469.
- L-glutamine + 5-[(5-phospho-1-deoxy-D-ribulos-1-ylimino)methylamino]-1-(5-phospho-beta-D-ribosyl)imidazole-4-carboxamide(4-) => 5-amino-1-(5-phospho-D-ribosyl)imidazole-4-carboxamide(2-) + D-erythro-1-(imidazol-4-yl)glycerol 3-phosphate(2-) + L-glutamate(1-) + hydron in the cytosol. Imidazole-glycerol-3-phosphate synthase (EC 2.4.2.-, 4.1.3.-, 4.3.2.), encoded by IGLLOCOK_01621 and IGLLOCOK_01623. Rhea 24793.
- D-erythro-1-(imidazol-4-yl)glycerol 3-phosphate(2-) => H2O + 3-(imidazol-4-yl)-2-oxopropyl phosphate(2-) in the cytosol. imidazoleglycerol-phosphate dehydratase (EC 4.2.1.19), encoded by IGLLOCOK_01620. Rhea 11040.
- L-glutamate(1-) + 3-(imidazol-4-yl)-2-oxopropyl phosphate(2-) => 2-oxoglutarate(2-) + L-histidinol phosphate(1-) in the cytosol. histidinol-phosphate transaminase (EC 2.6.1.9), encoded by IGLLOCOK_01619. Rhea 23744.
- H2O + L-histidinol phosphate(1-) => L-histidinol(1+) + phosphate in the cytosol. histidinol-phosphatase, encoded by IGLLOCOK_01620. Rhea 14465.
- H2O + L-histidinol(1+) + 2 NAD(1-) => 3 hydron + L-histidine zwitterion + 2 NADH(2-) in the cytosol. histidinol dehydrogenase (EC 1.1.1.23), encoded by IGLLOCOK_01618. Rhea 20641.

Genes: IGLLOCOK_01617, IGLLOCOK_01618, IGLLOCOK_01620, IGLLOCOK_00699, IGLLOCOK_01624, IGLLOCOK_01622, IGLLOCOK_01619, IGLLOCOK_01621, IGLLOCOK_01623

Subsystem: Histidine Metabolism